Lactobacillus sp. UBA5814 (Tjmoutinho/Lactobacillus): Terpenoid backbone biosynthesis
Organism: Lactobacillus sp. UBA5814
9 reactions and 7 genes.
The model file names no subsystems; reactions are grouped by the subsystem or pathway that their identifiers have in BiGG, VMH, KEGG or MetaCyc, so a group may be only a fragment of its pathway.

- ATP + Mevalonic acid <=> ADP + H+ + 5-phosphomevalonate in the cytosol. ATP:(R)-mevalonate 5-phosphotransferase (EC 2.7.1.36), encoded by 1946730_._3_._peg_._940.
- ATP + H+ + 5-phosphomevalonate <=> ADP + 5-diphosphomevalonate in the cytosol. ATP:(R)-5-phosphomevalonate phosphotransferase (EC 2.7.4.2), encoded by 1946730_._3_._peg_._938.
- ATP + 5-diphosphomevalonate => ADP + Phosphate + CO2 + Isopentenyldiphosphate in the cytosol. ATP:(R)-5-diphosphomevalonate carboxy-lyase (adding ATP; isopentenyl-diphosphate-forming) (EC 4.1.1.33), encoded by 1946730_._3_._peg_._939.
- Isopentenyldiphosphate <=> DMAPP in the cytosol. Isopentenyl-diphosphate delta3-delta2-isomerase (EC 5.3.3.2), encoded by 1946730_._3_._peg_._937.
- Isopentenyldiphosphate + DMAPP => PPi + H+ + Geranyldiphosphate in the cytosol. Dimethylallyl-diphosphate:isopentenyl-diphosphate (EC 2.5.1.1), encoded by 1946730_._3_._peg_._911.
- Isopentenyldiphosphate + Geranyldiphosphate => PPi + H+ + Farnesyldiphosphate in the cytosol. Geranyl-diphosphate:isopentenyl-diphosphate geranyltrans-transferase (EC 2.5.1.10), encoded by 1946730_._3_._peg_._911 or 1946730_._3_._peg_._911.
- 8 Isopentenyldiphosphate + Farnesyldiphosphate <=> 8 PPi + 8 H+ + Bactoprenyl diphosphate in the cytosol. Undecaprenyl diphosphate synthase (EC 2.5.1.31), encoded by 1946730_._3_._peg_._583.
- 3 Isopentenyldiphosphate + Farnesyldiphosphate => 3 PPi + 3 H+ + all-trans-Hexaprenyl diphosphate in the cytosol. (2E,6E)-farnesyl-diphosphate:isopentenyl-diphosphate farnesyltranstransferase (adding 3 isopentenyl units) (EC 2.5.1.83), no gene assigned.
- 2 NAD + CoA + Mevalonic acid <=> 2 NADH + 2 H+ + HMG-CoA in the cytosol. (R)-Mevalonate:NAD+ oxidoreductase (CoA-acetylating) (EC 1.1.1.88), encoded by 1946730_._3_._peg_._196.